phenylacetate degradation I (aerobic) in an organism or community that the file does not name
Subsystem of C_acetobutylicum (DriesClose/Validation-PaRMMoSaHN), a genome-scale metabolic model of an organism or community that the file does not name. It holds 42 reactions and 5 genes.

1. Succinyl-CoA:acetyl-CoA C-acyltransferase, EC 2.3.1.9, 2.3.1.16
   CoA + 3-Oxoadipyl-CoA -> Acetyl-CoA + Succinyl-CoA  (cytosol)
   Genes: BCPNCO_14705 or BCPNCO_19510

2. (S)-3-Hydroxybutanoyl-CoA:NAD+ oxidoreductase, EC 1.1.1.35
   NAD + (S)-3-Hydroxybutyryl-CoA <-> H+ + NADH + Acetoacetyl-CoA  (cytosol)
   Genes: BCPNCO_13885

3. 3-Hydroxypropionyl-CoA hydro-lyase, EC 4.2.1.116
   3-Hydroxypropanoyl-CoA <-> H2O + Acrylyl-CoA  (cytosol)
   Genes: BCPNCO_13905

4. 3-Hydroxyisopentyl-CoA hydro-lyase, EC 4.2.1.17
   3-Hydroxyisovaleryl-CoA <-> H2O + H+ + Dimethylacryloyl-CoA  (cytosol)
   Genes: BCPNCO_13905

5. (S)-3-Hydroxydodecanoyl-CoA hydro-lyase, EC 4.2.1.74
   (S)-3-Hydroxydodecanoyl-CoA <-> H2O + (2E)-Dodecenoyl-CoA  (cytosol)
   Genes: BCPNCO_13905

6. (2S,3S)-3-Hydroxy-2-methylbutanoyl-CoA hydro-liase, EC 4.2.1.17
   2-methyl-3-hydroxy-butyryl-CoA <-> H2O + Tiglyl-CoA  (cytosol)
   Genes: BCPNCO_13905

7. Enoyl-CoA-hydratase-1, EC 4.2.1.17
   H2O + H+ + Tiglyl-CoA <-> 3-Hydroxy-2-methyl-butyryl-CoA  (cytosol)
   Genes: BCPNCO_13905

8. (S)-3-Hydroxyisobutyryl-CoA hydro-lyase, EC 4.2.1.17
   H2O + Methacrylyl-CoA <-> (S)-3-Hydroxyisobutyryl-CoA  (cytosol)
   Genes: BCPNCO_13905

9. (S)-3-Hydroxyhexadecanoyl-CoA:NAD+ oxidoreductase, EC 1.1.1.35
   NAD + (S)-3-Hydroxyhexadecanoyl-CoA <-> H+ + NADH + 3-Oxopalmitoyl-CoA  (cytosol)
   Genes: BCPNCO_13885

10. (S)-3-Hydroxyhexadecanoyl-CoA hydro-lyase, EC 4.2.1.74
   (S)-3-Hydroxyhexadecanoyl-CoA <-> H2O + (2E)-Hexadecenoyl-CoA  (cytosol)
   Genes: BCPNCO_13905

11. (S)-3-Hydroxydodecanoyl-CoA:NAD+ oxidoreductase, EC 1.1.1.35
   NAD + (S)-3-Hydroxydodecanoyl-CoA <-> H+ + NADH + 3-Oxododecanoyl-CoA  (cytosol)
   Genes: BCPNCO_13885

12. (S)-Hydroxydecanoyl-CoA:NAD+ oxidoreductase, EC 1.1.1.35
   NAD + (S)-Hydroxydecanoyl-CoA <-> H+ + NADH + 3-Oxodecanoyl-CoA  (cytosol)
   Genes: BCPNCO_13885

13. (S)-Hydroxydecanoyl-CoA hydro-lyase, EC 4.2.1.74
   (S)-Hydroxydecanoyl-CoA <-> H2O + (2E)-Decenoyl-CoA  (cytosol)
   Genes: BCPNCO_13905

14. (S)-Hydroxyoctanoyl-CoA:NAD+ oxidoreductase, EC 1.1.1.35
   NAD + (S)-Hydroxyoctanoyl-CoA <-> H+ + NADH + 3-Oxooctanoyl-CoA  (cytosol)
   Genes: BCPNCO_13885

15. (S)-Hydroxyoctanoyl-CoA hydro-lyase, EC 4.2.1.74
   (S)-Hydroxyoctanoyl-CoA <-> H2O + (2E)-Octenoyl-CoA  (cytosol)
   Genes: BCPNCO_13905

16. (S)-Hydroxyhexanoyl-CoA:NAD+ oxidoreductase, EC 1.1.1.35
   NAD + (S)-Hydroxyhexanoyl-CoA <-> H+ + NADH + 3-Oxohexanoyl-CoA  (cytosol)
   Genes: BCPNCO_13885

17. (S)-Hydroxyhexanoyl-CoA hydro-lyase, EC 4.2.1.74
   (S)-Hydroxyhexanoyl-CoA <-> H2O + (2E)-Hexenoyl-CoA  (cytosol)
   Genes: BCPNCO_13905

18. 3alpha,7alpha,24-trihydroxy-5beta-cholestanoyl-CoA:NAD+ oxidoreductase, EC 1.1.1.35
   NAD + 3alpha,7alpha,24-Trihydroxy-5beta-cholestanoyl-CoA <-> H+ + NADH + 3alpha,7alpha-Dihydroxy-5beta-24-oxocholestanoyl-CoA  (cytosol)
   Genes: BCPNCO_13885

19. 3alpha,7alpha,12alpha,24-tetrahydroxy-5beta-cholestanoyl-CoA:NAD+ oxidoreductase, EC 1.1.1.35
   NAD + 3alpha,7alpha,12alpha,24-Tetrahydroxy-5beta-cholestanoyl-CoA <-> H+ + NADH + 3alpha,7alpha,12alpha-Trihydroxy-5beta-24-oxocholestanoyl-CoA  (cytosol)
   Genes: BCPNCO_13885

20. 3alpha,7alpha,12alpha,24-tetrahydroxy-5beta-cholestanoyl-CoA:NAD+ oxidoreductase, EC 1.1.1.35
   NAD + (24R,25R)-3alpha,7alpha,12alpha,24-Tetrahydroxy-5beta-cholestan-26- oyl-CoA <-> H+ + NADH + 3alpha,7alpha,12alpha-Trihydroxy-5beta-24-oxocholestanoyl-CoA  (cytosol)
   Genes: BCPNCO_13885

21. (3S)-3-Hydroxyacyl-CoA:NAD+ oxidoreductase, EC 1.1.1.35
   NAD + (Hydroxymethylphenyl)succinyl-CoA <-> H+ + NADH + Benzoylsuccinyl-CoA  (cytosol)
   Genes: BCPNCO_13885

22. cis-2-Methyl-5-isopropylhexa-2,5-dienoyl-CoA hydro-lyase, EC 4.2.1.17
   H2O + cis-2-Methyl-5-isopropylhexa-2,5-dienoyl-CoA <-> 3-Hydroxy-2,6-dimethyl-5-methylene-heptanoyl-CoA  (cytosol)
   Genes: BCPNCO_13905

23. trans-2-Methyl-5-isopropylhexa-2,5-dienoyl-CoA hydro-lyase, EC 4.2.1.17
   H2O + trans-2-Methyl-5-isopropylhexa-2,5-dienoyl-CoA <-> 3-Hydroxy-2,6-dimethyl-5-methylene-heptanoyl-CoA  (cytosol)
   Genes: BCPNCO_13905

24. (S)-3-hydroxyacyl-CoA:NAD+ oxidoreductase, EC 1.1.1.35
   H+ + NADH + 3-Oxoadipyl-CoA -> NAD + (3S)-3-Hydroxyadipyl-CoA  (cytosol)
   Genes: BCPNCO_13885

25. (3S)-3-hydroxyacyl-CoA hydro-lyase, EC 4.2.1.17
   H2O + 5-Carboxy-2-pentenoyl-CoA <-> H+ + (3S)-3-Hydroxyadipyl-CoA  (cytosol)
   Genes: BCPNCO_13905

26. (3S)-3-Hydroxyacyl-CoA:NAD+ oxidoreductase, EC 1.1.1.35
   NAD + (S)-3-Hydroxyacyl-CoA <-> H+ + NADH + 3-Oxoacyl-CoA  (cytosol)
   Genes: BCPNCO_13885

27. (3S)-3-Hydroxyacyl-CoA hydro-lyase, EC 4.2.1.74
   (S)-3-Hydroxyacyl-CoA <-> H2O + trans-2-Enoyl-CoA  (cytosol)
   Genes: BCPNCO_13905

28. (3R)-3-Hydroxyacyl-CoA hydro-lyase, EC 4.2.1.17
   (R)-3-Hydroxyacyl-CoA <-> H2O + cis-2,3-Dehydroacyl-CoA  (cytosol)
   Genes: BCPNCO_13905

29. (S)-3-Hydroxytetradecanoyl-CoA:NAD+ oxidoreductase, EC 1.1.1.35
   H+ + NADH + 3-Oxotetradecanoyl-CoA -> NAD + (S)-3-Hydroxytetradecanoyl-CoA  (cytosol)
   Genes: BCPNCO_13885

30. (S)-3-Hydroxytetradecanoyl-CoA hydro-lyase, EC 4.2.1.74
   (S)-3-Hydroxytetradecanoyl-CoA <-> H2O + (2E)-Tetradecenoyl-CoA  (cytosol)
   Genes: BCPNCO_13905

31. rxn07679, EC 4.2.1.74
   3-Hydroxy-OPC8-CoA <-> H2O + trans-2-Enoyl-OPC8-CoA  (cytosol)
   Genes: BCPNCO_13905

32. rxn07680, EC 1.1.1.35
   NAD + 3-Hydroxy-OPC8-CoA <-> H+ + NADH + 3-Oxo-OPC8-CoA  (cytosol)
   Genes: BCPNCO_13885

33. rxn07683, EC 4.2.1.74
   3-Hydroxy-OPC6-CoA <-> H2O + trans-2-Enoyl-OPC6-CoA  (cytosol)
   Genes: BCPNCO_13905

34. rxn07684, EC 1.1.1.35
   NAD + 3-Hydroxy-OPC6-CoA <-> H+ + NADH + 3-Oxo-OPC6-CoA  (cytosol)
   Genes: BCPNCO_13885

35. rxn07687, EC 4.2.1.74
   3-Hydroxy-OPC4-CoA <-> H2O + trans-2-Enoyl-OPC4-CoA  (cytosol)
   Genes: BCPNCO_13905

36. rxn07688, EC 1.1.1.35
   NAD + 3-Hydroxy-OPC4-CoA <-> H+ + NADH + 3-Oxo-OPC4-CoA  (cytosol)
   Genes: BCPNCO_13885

37. 3-hydroxy-5-methylhex-4-enoyl-CoA hydro-lyase, EC 4.2.1.17
   H2O + (2E)-5-Methylhexa-2,4-dienoyl-CoA <-> 3-Hydroxy-5-methylhex-4-enoyl-CoA  (cytosol)
   Genes: BCPNCO_13905

38. 3-hydroxy-5-methylhex-4-enoyl-CoA:NAD+ oxidoreductase, EC 1.1.1.35
   NAD + 3-Hydroxy-5-methylhex-4-enoyl-CoA <-> H+ + NADH + 5-Methyl-3-oxo-4-hexenoyl-CoA  (cytosol)
   Genes: BCPNCO_13885

39. 3-hydroxyacyl-CoA dehydratase (3-hydroxyoctadecanoyl-CoA), EC 4.2.1.17
   (S)-3-Hydroxyoctadecanoyl-CoA <-> H2O + (2E)-Octadecenoyl-CoA  (cytosol)
   Genes: BCPNCO_13905

40. 3-hydroxyacyl-CoA dehydrogenase (3-oxooctadecanoyl-CoA), EC 1.1.1.35
   NAD + (S)-3-Hydroxyoctadecanoyl-CoA -> H+ + NADH + 3-Oxostearoyl-CoA  (cytosol)
   Genes: BCPNCO_13885

41. Enoyl-CoA hydratase, EC 4.2.1.17
   H2O + H+ + Methacrylyl-CoA <-> 3-Hydroxyisobutyryl-CoA  (cytosol)
   Genes: BCPNCO_13905

42. 3-Hydroxy-2-methylpropanoate:NAD+ oxidoreductase, EC 1.1.1.35
   NAD + (2R)-3-hydroxy-2-methylpropanoate <-> H+ + NADH + (2S)-2-methyl-3-oxopropanoate  (cytosol)
   Genes: BCPNCO_13885 or BCPNCO_17085

Genes: BCPNCO_14705, BCPNCO_19510, BCPNCO_13885, BCPNCO_13905, BCPNCO_17085